# De Novo Triacylglycerol Biosynthesis TG(14:1(9Z)/18:3(6Z,9Z,12Z)/22:5(7Z,10Z,13Z,16Z,19Z)) (SMP0020977, PW021852)

Organism: Homo sapiens
Category: Metabolic

## Steps
1. NADH + Dihydroxyacetone phosphate + Hydrogen Ion => NAD + Glycerol 3-phosphate; catalysed by Glycerol-3-phosphate dehydrogenase [NAD(+)], cytoplasmic (GPD1)
2. Myristoleoyl-CoA + Glycerol 3-phosphate => Coenzyme A + LPA(14:1(9Z)/0:0); catalysed by Glycerol-3-phosphate acyltransferase 1, mitochondrial (GPAM)
3. gamma-Linolenoyl-CoA + LPA(14:1(9Z)/0:0) => Coenzyme A + PA(14:1(9Z)/18:3(6Z,9Z,12Z)); catalysed by 1-acyl-sn-glycerol-3-phosphate acyltransferase alpha (AGPAT1)
4. Water + PA(14:1(9Z)/18:3(6Z,9Z,12Z)) => DG(14:1(9Z)/18:3(6Z,9Z,12Z)/0:0) + Phosphate; catalysed by Phosphatidate phosphatase LPIN1 (LPIN1)
5. Clupanodonoyl-CoA + DG(14:1(9Z)/18:3(6Z,9Z,12Z)/0:0) => Coenzyme A + TG(14:1(9Z)/18:3(6Z,9Z,12Z)/22:5(7Z,10Z,13Z,16Z,19Z)); catalysed by Diacylglycerol O-acyltransferase 1 (DGAT1)

## Linked pathways
Glycolysis via Dihydroxyacetone phosphate

## Proteins
Glycerol-3-phosphate acyltransferase 1, mitochondrial (GPAM, Q9HCL2); Glycerol-3-phosphate dehydrogenase [NAD(+)], cytoplasmic (GPD1, P21695); 1-acyl-sn-glycerol-3-phosphate acyltransferase alpha (AGPAT1, Q99943); Diacylglycerol O-acyltransferase 1 (DGAT1, O75907); Phosphatidate phosphatase LPIN1 (LPIN1, Q14693)

## Metabolites
Clupanodonoyl-CoA; Coenzyme A; DG(14:1(9Z)/18:3(6Z,9Z,12Z)/0:0); Dihydroxyacetone phosphate; Glycerol 3-phosphate; Hydrogen Ion; LPA(14:1(9Z)/0:0); Myristoleoyl-CoA; NAD; NADH; PA(14:1(9Z)/18:3(6Z,9Z,12Z)); Phosphate; TG(14:1(9Z)/18:3(6Z,9Z,12Z)/22:5(7Z,10Z,13Z,16Z,19Z)); Water; gamma-Linolenoyl-CoA

## Description
A triglyceride (TG, triacylglycerol, TAG, or triacylglyceride) is an ester derived from glycerol and three fatty acids. Triglycerides are the main constituents of body fat in humans and other animals, as well as vegetable fat. They are also present in the blood to enable the bidirectional transference of adipose fat and blood glucose from the liver, and are a major component of human skin oils. (Wikipedia) De novo biosynthesis of triglycerides is also known as the phosphatidic acid pathway, and it is mainly associated with the liver and adipose tissue. All membrane-localized enzymes are coloured dark green in the image. First, dihydroxyacetone phosphate (or glycerone phosphate) from glycolysis is used by the cytosolic enzyme glycerol-3-phosphate dehydrogenase [NAD(+)] to synthesize sn-glycerol 3-phosphate. Second, the mitochondrial outer membrane enzyme glycerol-3-phosphate acyltransferase esterifies an acyl-group to the sn-1 position of sn-glycerol 3-phosphate to form 1-acyl-sn-glycerol 3-phosphate (lysophosphatidic acid or LPA). The next three steps are localized to the endoplasmic reticulum membrane. The enzyme 1-acyl-sn-glycerol-3-phosphate acyltransferase converts LPA into phosphatidic acid (1,2-diacyl-sn-glycerol 3-phosphate) by esterifying an acyl-group to the sn-2 position of the glycerol backbone. Next, magnesium-dependent phosphatidate phosphatase catalyzes the conversion of phosphatidic acid into diacylglycerol. Last, the enzyme diacylglycerol O-acyltransferase synthesizes triacylglycerol from diacylglycerol and a fatty acyl-CoA.

## References
PMID 18238778, PMID 21873652, PMID 16214399, PMID 8944226, PMID 24549054, PMID 7772607, PMID 14702039, PMID 17974005